Steroid biosynthesis in Francisella tularensis subsp. tularensis SCHU S4
Subsystem of 177416.18 (emmamglass/PATHGENN), a genome-scale metabolic model of Francisella tularensis subsp. tularensis SCHU S4. It holds 4 reactions and 1 gene.
The model file names no subsystems; reactions are grouped by the subsystem or pathway that their identifiers have in BiGG, VMH, KEGG or MetaCyc, so a group may be only a fragment of its pathway.
Identifiers like hch:HCH_01597 are KEGG genes, often of other species, which seem to stand in for this genome's matching genes.

1. 5alpha-cholest-7-en-3beta-ol, NAD(P)H:oxygen 5-oxidoreductase, EC 1.14.21.6
   Episterol + NADP ⇌ 5-Dehydroepisterol + NADPH + H+  (cytosol)
   Genes: hch:HCH_01597

2. R07491, EC 1.14.21.6, 1.3.3.-
   Episterol ⇌ 2 H+ + 5-Dehydroepisterol  (cytosol)
   Genes: hch:HCH_01597

3. rxn07317, EC 1.14.21.6
   delta7-Avenasterol ⇌ 5-Dehydroavenasterol + 2 H+  (cytosol)
   Genes: hch:HCH_01597

4. Delta7-Sterol-C5(6)-Desaturase, EC 1.14.21.6
   Lathosterol + NADPH + O2 + H+ → Provitamin D3 + 2 H2O + NADP  (cytosol)
   Genes: hch:HCH_01597